enterocyte_VMH_v3 (Anna-cell/mimeco): Carnitine shuttle
Organism: Homo sapiens
7 reactions and 5 genes.
The model file names no subsystems; reactions are grouped by the subsystem or pathway that their identifiers have in BiGG, VMH, KEGG or MetaCyc, so a group may be only a fragment of its pathway.

1. production of Palmitoylcarnitine (C160CPT1), EC 2.3.1.21
   L-Carnitine + Palmitoyl-CoA (n-C16:0CoA) <-> CoA + L-palmitoylcarnitine  (cytosol)
   Genes: CPT1C or CPT1B or CPT1A or CPT1B or CPT1B or CPT1B

2. production of palmitoleoylcarnitine (C161CPT1)
   L-Carnitine + Hexadecenoyl-CoA (n-C16:1CoA) <-> CoA + Hexadecenoyl carnitine  (cytosol)
   Genes: CPT1B or CPT1B or CPT1B or CPT1C or CPT1A or CPT1B

3. transport of Hexadecenoyl-CoA into mitochondrial matrix (C161CPT2)
   CoA + Hexadecenoyl carnitine <-> L-Carnitine + Hexadecenoyl-CoA (n-C16:1CoA)  (mitochondrion)
   Genes: CPT2

4. transport of Octadecenoyl-CoA into mitochondrial matrix (C181CPT2)
   CoA + octadecenoyl carnitine <-> L-Carnitine + Octadecenoyl-CoA (n-C18:1CoA)  (mitochondrion)
   Genes: CPT2

5. carnitine O-aceyltransferase, mitochondrial (CSNAT2m)
   CoA + propionyl-carnitine <-> L-Carnitine + Propanoyl-CoA  (mitochondrion)
   Genes: CRAT

6. production of stearoylcarnitine (C180CPT1)
   L-Carnitine + Stearoyl-CoA (n-C18:0CoA) <-> CoA + stearoylcarnitine  (cytosol)
   Genes: CPT1B or CPT1B or CPT1C or CPT1B or CPT1A or CPT1B

7. transport of Octadecenoyl-CoA into mitochondrial matrix (C181CPT1)
   L-Carnitine + Octadecenoyl-CoA (n-C18:1CoA) <-> CoA + octadecenoyl carnitine  (cytosol)
   Genes: CPT1C or CPT1B or CPT1A or CPT1B or CPT1B or CPT1B